Phosphotransferase system (PTS) - Vibrio sp. dhg
KEGG pathway vid02060
Organism: Vibrio sp. dhg (Prokaryotes > Bacteria > other Gammaproteobacteria > Vibrio)
Derived from the reference map by orthology, which does not show that the pathway is active here.
Only part of this genome's gene assignments is listed here.
Class: Environmental Information Processing > Membrane transport

[Interactions and regulation (reference wiring, genes placed by orthology)]
  DBX26_03850 [ptsI] activates DBX26_03855 [ptsH] by phosphorylation.
  DBX26_03855 [ptsH] activates the complex of DBX26_03845 [crr] + DBX26_09520 [ptsG], DBX26_04020 [nagE], the complex of DBX26_09530 [malX] + DBX26_03845 [crr], DBX26_01630 [scrA]/DBX26_21680 [scrA], DBX26_06630 [bglF]/DBX26_19630 [bglF], DBX26_03845 [crr], the complex of DBX26_03395 [treB] + DBX26_03845 [crr] and DBX26_01650 [mtlA]/DBX26_13080 [mtlA] by phosphorylation.
  The complex of DBX26_03845 [crr] + DBX26_09520 [ptsG] is linked to D-Glucose 6-phosphate (relation type not given).
  DBX26_04020 [nagE] is linked to N-Acetyl-D-glucosamine 6-phosphate (relation type not given).
  The complex of DBX26_09530 [malX] + DBX26_03845 [crr] is linked to Maltose 6'-phosphate/D-Glucose 6-phosphate (relation type not given).
  DBX26_06630 [bglF]/DBX26_19630 [bglF] is linked to Arbutin 6-phosphate/Salicin 6-phosphate (relation type not given).
  DBX26_01630 [scrA]/DBX26_21680 [scrA] is linked to Sucrose 6-phosphate (relation type not given).
  DBX26_03845 [crr] is linked to Arbutin 6-phosphate/Salicin 6-phosphate/6-Phospho-beta-D-glucosyl-(1,4)-D-glucose (relation type not given).
  DBX26_03845 [crr] is linked to N-Acetylmuramic acid 6-phosphate (relation type not given).
  The complex of DBX26_03395 [treB] + DBX26_03845 [crr] is linked to alpha,alpha'-Trehalose 6-phosphate (relation type not given).
  DBX26_01650 [mtlA]/DBX26_13080 [mtlA] is linked to D-Mannitol 1-phosphate (relation type not given).
  DBX26_03850 [ptsI] activates DBX26_16280 [fruB]/DBX26_03855 [ptsH] by phosphorylation.
  DBX26_16280 [fruB]/DBX26_03855 [ptsH] activates DBX26_16270 [fruA] by phosphorylation.
  D-Glucose is linked to the complex of DBX26_03845 [crr] + DBX26_09520 [ptsG] (relation type not given).
  pfkB is linked to beta-D-Fructose 1,6-bisphosphate (relation type not given).
  N-Acetyl-D-glucosamine is linked to DBX26_04020 [nagE] (relation type not given).
  Maltose/D-Glucose is linked to the complex of DBX26_09530 [malX] + DBX26_03845 [crr] (relation type not given).
  DBX26_02420 [ptsP] activates DBX26_13300 [ptsO] by phosphorylation.
  DBX26_13300 [ptsO] activates ptsN by phosphorylation.
  Sucrose is linked to DBX26_01630 [scrA]/DBX26_21680 [scrA] (relation type not given).
  Arbutin/Salicin is linked to DBX26_06630 [bglF]/DBX26_19630 [bglF] (relation type not given).
  Arbutin/Salicin/Cellobiose is linked to DBX26_03845 [crr] (relation type not given).
  Nitrogen is linked to ptsN (relation type not given).
  alpha,alpha-Trehalose is linked to the complex of DBX26_03395 [treB] + DBX26_03845 [crr] (relation type not given).
  N-Acetylmuramate is linked to DBX26_03845 [crr] (relation type not given).
  Mannitol is linked to DBX26_01650 [mtlA]/DBX26_13080 [mtlA] (relation type not given).

[Genes]
  pfkB (DBX26_16275): (GenBank) 1-phosphofructokinase [K00882; EC 2.7.1.56]
  DBX26_19795: PTS alpha-glucoside transporter subunit IIBC [K02750; EC 2.7.1.208, 2.7.1.-]
  DBX26_06630: PTS sugar transporter subunit IIC [K02757; EC 2.7.1.-]
  DBX26_19630: PTS beta-glucoside transporter subunit EIIBCA [K02757; EC 2.7.1.-]
  DBX26_16270: PTS fructose transporter subunit EIIBC [K02770; EC 2.7.1.202]
  DBX26_03845: PTS glucose transporter subunit IIA [K02777; EC 2.7.1.-]
  DBX26_09520: PTS glucose transporter subunit IIBC [K02779; EC 2.7.1.199]
  DBX26_03855: HPr family phosphocarrier protein [K02784]
  DBX26_09530: PTS mannose transporter subunit IIB [K02791; EC 2.7.1.199, 2.7.1.208]
  DBX26_01650: PTS mannitol transporter subunit IICBA [K02800; EC 2.7.1.197]
  DBX26_13080: PTS mannitol transporter subunit IICBA [K02800; EC 2.7.1.197]
  DBX26_04020: PTS N-acetylmuramic acid transporter subunit IIBC [K02804; EC 2.7.1.193]
  ptsN (DBX26_13290): (GenBank) PTS IIA-like nitrogen-regulatory protein PtsN [K02806; EC 2.7.1.-]
  DBX26_01630: PTS sugar transporter subunit IIA [K02810; EC 2.7.1.211]
  DBX26_21680: PTS maltose transporter subunit IIBC [K02810; EC 2.7.1.211]
  DBX26_03395: PTS trehalose transporter subunit IIBC [K02819; EC 2.7.1.201]
  DBX26_03850: phosphoenolpyruvate-protein phosphotransferase PtsI [K08483; EC 2.7.3.9]
  DBX26_02420: phosphoenolpyruvate-protein phosphotransferase PtsP [K08484; EC 2.7.3.9]
  DBX26_13300: HPr family phosphocarrier protein [K08485]
  DBX26_16280: bifunctional PTS fructose transporter subunit IIA/HPr protein [K11183; EC 2.7.1.202]
